One subsystem of bin40.fa_assembly.RAST.mdl (vicru93/Community-scale-metabolic-modelling-in-AD), a genome-scale metabolic model of an organism or community that the file does not name: 43 reactions and 18 genes.
The model file names no subsystems; reactions are grouped by the subsystem or pathway that their identifiers have in BiGG, VMH, KEGG or MetaCyc, so a group may be only a fragment of its pathway.

- H+ + Myristoyl-ACP + 1-tetradecanoyl-sn-glycerol 3-phosphate → ACP + 1,2-ditetradecanoyl-sn-glycerol 3-phosphate in the cytosol. 1-tetradecanoyl-sn-glycerol 3-phosphate O-acyltransferase (n-C14:0) (EC 2.3.1.51), encoded by bin40.fa_assembly.RAST.CDS.284_mRNA and bin40.fa_assembly.RAST.CDS.284. MetaNetX MNXR120588.
- CTP + 1,2-ditetradecanoyl-sn-glycerol 3-phosphate → PPi + H+ + CDP-1,2-ditetradecanoylglycerol in the cytosol. CDP-diacylglycerol synthetase (n-C14:0) (EC 2.7.7.41), encoded by bin40.fa_assembly.RAST.CDS.2329_mRNA and bin40.fa_assembly.RAST.CDS.2329. MetaNetX MNXR97155.
- L-Serine + CDP-1,2-ditetradecanoylglycerol → CMP + 2 H+ + phosphatidylserine ditetradecanoyl in the cytosol. Phosphatidylserine syntase (n-C14:0) (EC 2.7.8.8), encoded by bin40.fa_assembly.RAST.CDS.2757. MetaNetX MNXR135986.
- 2 H+ + phosphatidylserine ditetradecanoyl → CO2 + phosphatidylethanolamine ditetradecanoyl in the cytosol. Phosphatidylserine decarboxylase (n-C14:0) (EC 4.1.1.65), encoded by bin40.fa_assembly.RAST.CDS.2756 and bin40.fa_assembly.RAST.CDS.2756_mRNA. MetaNetX MNXR135981.
- Glycerol-3-phosphate + CDP-1,2-ditetradecanoylglycerol ⇌ CMP + Phosphatidylglycerophosphate ditetradecanoyl in the cytosol. Phosphatidylglycerol synthase (n-C14:0) (EC 2.7.8.5), encoded by bin40.fa_assembly.RAST.CDS.2139 and bin40.fa_assembly.RAST.CDS.2139_mRNA. MetaNetX MNXR135938.
- CTP + 1,2-ditetradec-7-enoyl-sn-glycerol 3-phosphate → PPi + H+ + CDP-1,2-ditetradec-7-enoylglycerol in the cytosol. CDP-diacylglycerol synthetase (n-C14:1) (EC 2.7.7.41), encoded by bin40.fa_assembly.RAST.CDS.2329_mRNA and bin40.fa_assembly.RAST.CDS.2329. MetaNetX MNXR97156.
- Glycerol-3-phosphate + CDP-1,2-ditetradec-7-enoylglycerol ⇌ CMP + Phosphatidylglycerophosphate ditetradec-7-enoyl in the cytosol. Phosphatidylglycerol synthase (n-C14:1) (EC 2.7.8.5), encoded by bin40.fa_assembly.RAST.CDS.2139 and bin40.fa_assembly.RAST.CDS.2139_mRNA. MetaNetX MNXR135939.
- L-Serine + CDP-1,2-ditetradec-7-enoylglycerol → CMP + 2 H+ + phosphatidylserine ditetradec-7-enoyl in the cytosol. Phosphatidylserine syntase (n-C14:1) (EC 2.7.8.8), encoded by bin40.fa_assembly.RAST.CDS.2757. MetaNetX MNXR135987.
- 2 H+ + phosphatidylserine ditetradec-7-enoyl → CO2 + phosphatidylethanolamine ditetradec-7-enoyl in the cytosol. Phosphatidylserine decarboxylase (n-C14:1) (EC 4.1.1.65), encoded by bin40.fa_assembly.RAST.CDS.2756 and bin40.fa_assembly.RAST.CDS.2756_mRNA. MetaNetX MNXR135982.
- NADP + Glycerol-3-phosphate ⇌ NADPH + H+ + Glycerone-phosphate in the cytosol. sn-Glycerol-3-phosphate:NADP+ 2-oxidoreductase (EC 1.1.1.94), encoded by bin40.fa_assembly.RAST.CDS.2184 and bin40.fa_assembly.RAST.CDS.2184_mRNA. Rhea 11099, 11098; KEGG R00844; MetaNetX MNXR99877.
- NAD + Glycerol-3-phosphate ⇌ NADH + H+ + Glycerone-phosphate in the cytosol. sn-Glycerol-3-phosphate:NAD+ 2-oxidoreductase (EC 1.1.1.8, 1.1.1.94), encoded by bin40.fa_assembly.RAST.CDS.2184 and bin40.fa_assembly.RAST.CDS.2184_mRNA. Rhea 11095; KEGG R00842; MetaNetX MNXR99876.
- FAD + H+ + Glycerol-3-phosphate ⇌ Glycerone-phosphate + FADH2 in the cytosol. sn-Glycerol-3-phosphate:(acceptor) 2-oxidoreductase (EC 1.1.5.3, 1.1.99.5), encoded by bin40.fa_assembly.RAST.CDS.476_mRNA and bin40.fa_assembly.RAST.CDS.476. Rhea 31286, 28754; KEGG R00848; MetaNetX MNXR99875.
- CTP + 1,2-dioctadecanoyl-sn-glycerol 3-phosphate → PPi + H+ + CDP-1,2-dioctadecanoylglycerol in the cytosol. CDP-diacylglycerol synthetase (n-C18:0) (EC 2.7.7.41), encoded by bin40.fa_assembly.RAST.CDS.2329_mRNA and bin40.fa_assembly.RAST.CDS.2329. MetaNetX MNXR97160.
- L-Serine + CDP-1,2-dioctadecanoylglycerol → CMP + 2 H+ + phosphatidylserine dioctadecanoyl in the cytosol. Phosphatidylserine syntase (n-C18:0) (EC 2.7.8.8), encoded by bin40.fa_assembly.RAST.CDS.2757. MetaNetX MNXR103271.
- 2 H+ + phosphatidylserine dioctadecanoyl → CO2 + phosphatidylethanolamine dioctadecanoyl in the cytosol. Phosphatidylserine decarboxylase (n-C18:0) (EC 4.1.1.65), encoded by bin40.fa_assembly.RAST.CDS.2756 and bin40.fa_assembly.RAST.CDS.2756_mRNA. MetaNetX MNXR103234.
- Glycerol-3-phosphate + CDP-1,2-dioctadecanoylglycerol ⇌ CMP + Phosphatidylglycerophosphate dioctadecanoyl in the cytosol. Phosphatidylglycerol synthase (n-C18:0) (EC 2.7.8.5), encoded by bin40.fa_assembly.RAST.CDS.2139 and bin40.fa_assembly.RAST.CDS.2139_mRNA. MetaNetX MNXR102595.
- H2O + Phosphatidylglycerophosphate dioctadecanoyl → Phosphate + H+ + Phosphatidylglycerol dioctadecanoyl in the cytosol. phosphatidylglycerol phosphate phosphatase (n-C18:0) (EC 3.1.3.27), no gene assigned. MetaNetX MNXR102566.
- CTP + 1,2-didodecanoyl-sn-glycerol 3-phosphate → PPi + H+ + CDP-1,2-didodecanoylglycerol in the cytosol. CDP-diacylglycerol synthetase (n-C12:0) (EC 2.7.7.41), encoded by bin40.fa_assembly.RAST.CDS.2329_mRNA and bin40.fa_assembly.RAST.CDS.2329. MetaNetX MNXR97154.
- L-Serine + CDP-1,2-didodecanoylglycerol → CMP + 2 H+ + phosphatidylserine didodecanoyl in the cytosol. Phosphatidylserine syntase (n-C12:0) (EC 2.7.8.8), encoded by bin40.fa_assembly.RAST.CDS.2757. MetaNetX MNXR135985.
- 2 H+ + phosphatidylserine didodecanoyl → CO2 + phosphatidylethanolamine didodecanoyl in the cytosol. Phosphatidylserine decarboxylase (n-C12:0) (EC 4.1.1.65), encoded by bin40.fa_assembly.RAST.CDS.2756 and bin40.fa_assembly.RAST.CDS.2756_mRNA. MetaNetX MNXR135980.
- Glycerol-3-phosphate + CDP-1,2-didodecanoylglycerol ⇌ CMP + Phosphatidylglycerophosphate didodecanoyl in the cytosol. Phosphatidylglycerol synthase (n-C12:0) (EC 2.7.8.5), encoded by bin40.fa_assembly.RAST.CDS.2139 and bin40.fa_assembly.RAST.CDS.2139_mRNA. MetaNetX MNXR135937.
- Glycerol-3-phosphate + Dodecanoyl-ACP → ACP + 1-dodecanoyl-sn-glycerol 3-phosphate in the cytosol. glycerol-3-phosphate acyltransferase (C12:0) (EC 2.3.1.15), encoded by bin40.fa_assembly.RAST.CDS.2765_mRNA and bin40.fa_assembly.RAST.CDS.2765. MetaNetX MNXR135825.
- applipoprotein + Phosphatidylglycerol dihexadecanoyl ⇌ H+ + Lipoprotein + 2-Acyl-sn-glycero-3-phosphoglycerol hexadecanoyl in the cytosol. apolipoprotein N-acyltransferase (phosphatidylglycerol, periplasm), encoded by bin40.fa_assembly.RAST.CDS.2649. MetaNetX MNXR135731.
- applipoprotein + phosphatidylethanolamine dihexadecanoyl ⇌ H+ + Lipoprotein + 2-Acyl-sn-glycero-3-phosphoethanolamine (n-C16:0) in the cytosol. apolipoprotein N-acyltransferase (phosphatidylethanolamine, periplasm), encoded by bin40.fa_assembly.RAST.CDS.2649. MetaNetX MNXR95782.
- CTP + 1,2-dihexadec-9-enoyl-sn-glycerol 3-phosphate → PPi + H+ + CDP-1,2-dihexadec-9-enoylglycerol in the cytosol. CDP-diacylglycerol synthetase (n-C16:1) (EC 2.7.7.41), encoded by bin40.fa_assembly.RAST.CDS.2329_mRNA and bin40.fa_assembly.RAST.CDS.2329. MetaNetX MNXR97159.
- L-Serine + CDP-1,2-dihexadec-9-enoylglycerol → CMP + 2 H+ + phosphatidylserine dihexadec-9-enoyl in the cytosol. Phosphatidylserine syntase (n-C16:1) (EC 2.7.8.8), encoded by bin40.fa_assembly.RAST.CDS.2757. MetaNetX MNXR135988.
- 2 H+ + phosphatidylserine dihexadec-9-enoyl → CO2 + phosphatidylethanolamine dihexadec-9enoyl in the cytosol. Phosphatidylserine decarboxylase (n-C16:1) (EC 4.1.1.65), encoded by bin40.fa_assembly.RAST.CDS.2756 and bin40.fa_assembly.RAST.CDS.2756_mRNA. MetaNetX MNXR135983.
- Glycerol-3-phosphate + CDP-1,2-dihexadec-9-enoylglycerol ⇌ CMP + Phosphatidylglycerophosphate dihexadec-9-enoyl in the cytosol. Phosphatidylglycerol synthase (n-C16:1) (EC 2.7.8.5), encoded by bin40.fa_assembly.RAST.CDS.2139 and bin40.fa_assembly.RAST.CDS.2139_mRNA. MetaNetX MNXR102594.
- H+ + Octadecenoyl-ACP + 1-octadec-11-enoyl-sn-glycerol 3-phosphate → ACP + 1,2-dioctadec-11-enoyl-sn-glycerol 3-phosphate in the cytosol. 1-octadec-7-enoyl-sn-glycerol 3-phosphate O-acyltransferase (n-C18:1) (EC 2.3.1.51), encoded by bin40.fa_assembly.RAST.CDS.284_mRNA and bin40.fa_assembly.RAST.CDS.284. MetaNetX MNXR135729.
- CTP + 1,2-dioctadec-11-enoyl-sn-glycerol 3-phosphate → PPi + H+ + CDP-1,2-dioctadec-11-enoylglycerol in the cytosol. CDP-diacylglycerol synthetase (n-C18:1) (EC 2.7.7.41), encoded by bin40.fa_assembly.RAST.CDS.2329_mRNA and bin40.fa_assembly.RAST.CDS.2329. MetaNetX MNXR97161.
- Glycerol-3-phosphate + CDP-1,2-dioctadec-11-enoylglycerol ⇌ CMP + Phosphatidylglycerophosphate dioctadec-11-enoyl in the cytosol. Phosphatidylglycerol synthase (n-C18:1) (EC 2.7.8.5), encoded by bin40.fa_assembly.RAST.CDS.2139 and bin40.fa_assembly.RAST.CDS.2139_mRNA. MetaNetX MNXR135940.
- L-Serine + CDP-1,2-dioctadec-11-enoylglycerol → CMP + 2 H+ + phosphatidylserine dioctadec-11-enoyl in the cytosol. Phosphatidylserine syntase (n-C18:1) (EC 2.7.8.8), encoded by bin40.fa_assembly.RAST.CDS.2757. MetaNetX MNXR135989.
- 2 H+ + phosphatidylserine dioctadec-11-enoyl → CO2 + phosphatidylethanolamine dioctadec-11-enoyl in the cytosol. Phosphatidylserine decarboxylase (n-C18:1) (EC 4.1.1.65), encoded by bin40.fa_assembly.RAST.CDS.2756 and bin40.fa_assembly.RAST.CDS.2756_mRNA. MetaNetX MNXR135984.
- CTP + 1,2-dihexadecanoyl-sn-glycerol 3-phosphate → PPi + H+ + CDP-1,2-dihexadecanoylglycerol in the cytosol. CDP-diacylglycerol synthetase (n-C16:0) (EC 2.7.7.41), encoded by bin40.fa_assembly.RAST.CDS.2329_mRNA and bin40.fa_assembly.RAST.CDS.2329. MetaNetX MNXR97157.
- Glycerol-3-phosphate + CDP-1,2-dihexadecanoylglycerol ⇌ CMP + Phosphatidylglycerophosphate dihexadecanoyl in the cytosol. Phosphatidylglycerol synthase (n-C16:0) (EC 2.7.8.5), encoded by bin40.fa_assembly.RAST.CDS.2139 and bin40.fa_assembly.RAST.CDS.2139_mRNA. MetaNetX MNXR102592.
- L-Serine + CDP-1,2-dihexadecanoylglycerol → CMP + 2 H+ + phosphatidylserine dihexadecanoyl in the cytosol. Phosphatidylserine syntase (n-C16:0) (EC 2.7.8.8), encoded by bin40.fa_assembly.RAST.CDS.2757. MetaNetX MNXR103269.
- 2 H+ + phosphatidylserine dihexadecanoyl → CO2 + phosphatidylethanolamine dihexadecanoyl in the cytosol. Phosphatidylserine decarboxylase (n-C16:0) (EC 4.1.1.65), encoded by bin40.fa_assembly.RAST.CDS.2756 and bin40.fa_assembly.RAST.CDS.2756_mRNA. MetaNetX MNXR103232.
- 2 H+ + Glycerol-3-phosphate + Tetradecenoyl-ACP → ACP + 1-tetradec-7-enoyl-sn-glycerol 3-phosphate in the cytosol. glycerol-3-phosphate acyltransferase (C14:1) (EC 2.3.1.15), encoded by bin40.fa_assembly.RAST.CDS.2765_mRNA and bin40.fa_assembly.RAST.CDS.2765. MetaNetX MNXR135826.
- 2 H+ + Glycerol-3-phosphate + Palmitoyl-ACP → ACP + 1-hexadecanoyl-sn-glycerol 3-phosphate in the cytosol. glycerol-3-phosphate acyltransferase (C16:0) (EC 2.3.1.15), encoded by bin40.fa_assembly.RAST.CDS.2765_mRNA and bin40.fa_assembly.RAST.CDS.2765. MetaNetX MNXR135827.
- NADH + H+ + Acetol ⇌ NAD + (R)-1,2-Propanediol in the cytosol. aldose reductase (acetol), encoded by bin40.fa_assembly.RAST.CDS.297_mRNA and bin40.fa_assembly.RAST.CDS.297. MetaNetX MNXR95790.
- L-Serine + CDP-2,3-bis-O-(geranylgeranyl)-sn-glycerol → CMP + H+ + (2S,8S,12E,16E,20E)-2-azaniumyl-13,17,21,25-tetramethyl-5-oxido-8-{[(2E,6E,10E)-3,7,11,15-tetramethylhexadeca-2,6,10,14-tetraen-1-yl]oxy}-4,6,10-trioxa-5-phosphahexacosa-12,16,20,24-tetraen-1-oate 5-oxide in the cytosol. CDP-2,3-bis-O-(geranylgeranyl)-sn-glycerol:L-serine 2,3-bis-O-(geranylgeranyl)-sn-glycerol phosphotransferase (EC 2.7.8.38), encoded by bin40.fa_assembly.RAST.CDS.2757. Rhea 35442, 35440; KEGG R10255; MetaNetX MNXR113613.
- CTP + Glycerol-3-phosphate → PPi + CDPglycerol in the cytosol. CTP:sn-glycerol-3-phosphate cytidylyltransferase (EC 2.7.7.39), no gene assigned. Rhea 13362, 13364; KEGG R00856; MetaNetX MNXR99872.
- H2O + 1,2-dioctadecanoyl-sn-glycerol 3-phosphate → Phosphate + H+ + 1,2-Diacyl-sn-glycerol dioctadecanoyl in the cytosol. Phosphatidate phosphatase (n-C18:0) (EC 3.1.3.4), no gene assigned. MetaNetX MNXR135916.

Genes: bin40.fa_assembly.RAST.CDS.284_mRNA, bin40.fa_assembly.RAST.CDS.284, bin40.fa_assembly.RAST.CDS.2329_mRNA, bin40.fa_assembly.RAST.CDS.2329, bin40.fa_assembly.RAST.CDS.2757, bin40.fa_assembly.RAST.CDS.2756, bin40.fa_assembly.RAST.CDS.2756_mRNA, bin40.fa_assembly.RAST.CDS.2184, bin40.fa_assembly.RAST.CDS.2184_mRNA, bin40.fa_assembly.RAST.CDS.2139, bin40.fa_assembly.RAST.CDS.2139_mRNA, bin40.fa_assembly.RAST.CDS.2649, bin40.fa_assembly.RAST.CDS.2765_mRNA, bin40.fa_assembly.RAST.CDS.2765, bin40.fa_assembly.RAST.CDS.476_mRNA, bin40.fa_assembly.RAST.CDS.476, bin40.fa_assembly.RAST.CDS.297_mRNA, bin40.fa_assembly.RAST.CDS.297

Subsystem: Glycerophospholipid metabolism